GSMM_BcAH187_C3 (1) (jplfaria/play): Glyoxylate Metabolism
Organism: an organism or community that the file does not name
4 reactions and 4 genes.
The model file names no subsystems; reactions are grouped by the subsystem or pathway that their identifiers have in BiGG, VMH, KEGG or MetaCyc, so a group may be only a fragment of its pathway.

reaction | equation | compartment | EC | gene rule | PMID
GLXCL: Glyoxalate carboligase | 2 Glyoxylate + H+ → 2-Hydroxy-3-oxopropanoate + CO2 | cytosol | 4.1.1.47 | G_WP_000019906_1 and G_WP_000642323_1 | -
GLYCK: Glycerate kinase | ATP + (R)-Glycerate → 3-Phospho-D-glycerate + ADP + H+ | cytosol | 2.7.1.31 | G_WP_000869573_1 | -
GLYCLTDx: Glycolate dehydrogenase (NAD) | Glyoxylate + H+ + NADH → Glycolate + NAD+ | cytosol | 1.1.1.79 | G_WP_001205004_1 | -
GLYCLTDy: Glycolate dehydrogenase (NADP) | Glyoxylate + H+ + NADPH → Glycolate + NADP+ | cytosol | 1.1.1.79 | G_WP_001205004_1 | -